One subsystem of AGORA2 Campylobacter jejuni subsp jejuni 1997 1, a genome-scale metabolic model of Campylobacter jejuni subsp jejuni 1997 1, version 2.01: 11 reactions and 14 genes.

- D-Erythrose 4-phosphate + H2O + Phosphoenolpyruvate -> 2-Dehydro-3-deoxy-D-arabino-heptonate 7-phosphate + phosphate in the cytosol. 3-deoxy-D-arabino-heptulosonate 7-phosphate synthetase (EC 4.1.2.15), encoded by CJE16_RS02350 and unknown genes.
- 2-Dehydro-3-deoxy-D-arabino-heptonate 7-phosphate -> 3-Dehydroquinate + phosphate in the cytosol. 3-dehydroquinate synthase (EC 4.2.3.4), encoded by WP_002899787.1 or CJE16_RS01410.
- 3-Dehydroquinate -> 3-Dehydroshikimate + H2O in the cytosol. 3-dehydroquinate dehydratase, irreversible (EC 4.2.1.10), encoded by CJE16_RS01735 or WP_002852001.1.
- 3-Dehydroshikimate + H+ + NADPH <-> NADP+ + Shikimate in the cytosol. shikimate dehydrogenase (EC 1.1.1.25), encoded by CJE16_RS04440 or WP_002854447.1.
- ATP + Shikimate -> ADP + H+ + Shikimate 5-phosphate in the cytosol. shikimate kinase (EC 2.7.1.71), encoded by 889221.3.767_1.peg.
- Phosphoenolpyruvate + Shikimate 5-phosphate <-> 5-O-(1-Carboxyvinyl)-3-phosphoshikimate + phosphate in the cytosol. 3-phosphoshikimate 1-carboxyvinyltransferase (EC 2.5.1.19), encoded by 889221.3.446_6.peg.
- 5-O-(1-Carboxyvinyl)-3-phosphoshikimate -> chorismate + phosphate in the cytosol. chorismate synthase (EC 4.2.3.5), encoded by 889221.3.1315_9.peg.
- chorismate -> Prephenate in the cytosol. chorismate mutase (EC 5.4.99.5), encoded by 889221.3.545_10_13.peg.
- L-Arogenate + Oxaloacetate <-> L-aspartate + Prephenate in the cytosol. L-arogenate:2-oxoglutarate aminotransferase (EC 2.6.1.57), encoded by 889221.3.546_17_20.peg or 889221.3.546_17_20.peg or 889221.3.753_21.peg or 889221.3.839_21.peg.
- H+ + Prephenate -> CO2 + H2O + keto-phenylpyruvate in the cytosol. prephenate dehydratase (EC 4.2.1.51), encoded by 889221.3.545_10_13.peg.
- 2-Oxoglutarate + L-phenylalanine <-> L-glutamate + keto-phenylpyruvate in the cytosol. Phenylalanine Transaminase (EC 2.6.1.1, 2.6.1.42, 2.6.1.5, 2.6.1.57, 2.6.1.58, 2.6.1.9), encoded by 889221.3.546_17_20.peg or 889221.3.546_17_20.peg or 889221.3.753_21.peg or 889221.3.839_21.peg.

Genes: 889221.3.545_10_13.peg, 889221.3.1315_9.peg, CJE16_RS02350, WP_002899787.1, CJE16_RS01410, CJE16_RS01735, WP_002852001.1, 889221.3.546_17_20.peg, 889221.3.753_21.peg, 889221.3.839_21.peg, 889221.3.446_6.peg, CJE16_RS04440, WP_002854447.1, 889221.3.767_1.peg

Subsystem: Phenylalanine metabolism